Choline-phosphate cytidylyltransferase A (gene PCYT1A, UniProt P49585, HMDBP00755, locus 3q29); also called CCT A, CCT-alpha, CT A, CTP:phosphocholine cytidylyltransferase A, Phosphorylcholine transferase A (part 4 of 15)

Organism: Homo sapiens

Associated metabolites:
DG(20:1n9/0:0/18:4n3); DG(20:1n9/0:0/20:4n3); DG(20:1n9/0:0/20:5n3); DG(20:1n9/0:0/22:5n3); DG(20:1n9/0:0/22:6n3); DG(20:3n9/0:0/20:3n9); DG(20:3n9/0:0/22:1n9); DG(20:3n9/0:0/24:1n9); DG(20:3n9/0:0/18:2n6); DG(20:3n9/0:0/18:3n6); DG(20:3n9/0:0/20:2n6); DG(20:3n9/0:0/20:3n6); DG(20:3n9/0:0/20:4n6); DG(20:3n9/0:0/22:2n6); DG(20:3n9/0:0/22:4n6); DG(20:3n9/0:0/22:5n6); DG(20:3n9/0:0/18:3n3); DG(20:3n9/0:0/18:4n3); DG(20:3n9/0:0/20:4n3); DG(20:3n9/0:0/20:5n3); DG(20:3n9/0:0/22:5n3); DG(20:3n9/0:0/22:6n3); DG(22:1n9/0:0/22:1n9); DG(22:1n9/0:0/24:1n9); DG(22:1n9/0:0/18:2n6); DG(22:1n9/0:0/18:3n6); DG(22:1n9/0:0/20:2n6); DG(22:1n9/0:0/20:3n6); DG(22:1n9/0:0/20:4n6); DG(22:1n9/0:0/22:2n6); DG(22:1n9/0:0/22:4n6); DG(22:1n9/0:0/22:5n6); DG(22:1n9/0:0/18:3n3); DG(22:1n9/0:0/18:4n3); DG(22:1n9/0:0/20:4n3); DG(22:1n9/0:0/20:5n3); DG(22:1n9/0:0/22:5n3); DG(22:1n9/0:0/22:6n3); DG(24:1n9/0:0/24:1n9); DG(24:1n9/0:0/18:2n6); DG(24:1n9/0:0/18:3n6); DG(24:1n9/0:0/20:2n6); DG(24:1n9/0:0/20:3n6); DG(24:1n9/0:0/20:4n6); DG(24:1n9/0:0/22:2n6); DG(24:1n9/0:0/22:4n6); DG(24:1n9/0:0/22:5n6); DG(24:1n9/0:0/18:3n3); DG(24:1n9/0:0/18:4n3); DG(24:1n9/0:0/20:4n3); DG(24:1n9/0:0/20:5n3); DG(24:1n9/0:0/22:5n3); DG(24:1n9/0:0/22:6n3); DG(18:2n6/0:0/18:2n6); DG(18:2n6/0:0/18:3n6); DG(18:2n6/0:0/20:2n6); DG(18:2n6/0:0/20:3n6); DG(18:2n6/0:0/20:4n6); DG(18:2n6/0:0/22:2n6); DG(18:2n6/0:0/22:4n6); DG(18:2n6/0:0/22:5n6); DG(18:2n6/0:0/18:3n3); DG(18:2n6/0:0/18:4n3); DG(18:2n6/0:0/20:4n3); DG(18:2n6/0:0/20:5n3); DG(18:2n6/0:0/22:5n3); DG(18:2n6/0:0/22:6n3); DG(18:3n6/0:0/18:3n6); DG(18:3n6/0:0/20:2n6); DG(18:3n6/0:0/20:3n6); DG(18:3n6/0:0/20:4n6); DG(18:3n6/0:0/22:2n6); DG(18:3n6/0:0/22:4n6); DG(18:3n6/0:0/22:5n6); DG(18:3n6/0:0/18:3n3); DG(18:3n6/0:0/18:4n3); DG(18:3n6/0:0/20:4n3); DG(18:3n6/0:0/20:5n3); DG(18:3n6/0:0/22:5n3); DG(18:3n6/0:0/22:6n3); DG(20:2n6/0:0/20:2n6); DG(20:2n6/0:0/20:3n6); DG(20:2n6/0:0/20:4n6); DG(20:2n6/0:0/22:2n6); DG(20:2n6/0:0/22:4n6); DG(20:2n6/0:0/22:5n6); DG(20:2n6/0:0/18:3n3); DG(20:2n6/0:0/18:4n3); DG(20:2n6/0:0/20:4n3); DG(20:2n6/0:0/20:5n3); DG(20:2n6/0:0/22:5n3); DG(20:2n6/0:0/22:6n3); DG(20:3n6/0:0/20:3n6); DG(20:3n6/0:0/20:4n6); DG(20:3n6/0:0/22:2n6); DG(20:3n6/0:0/22:4n6); DG(20:3n6/0:0/22:5n6); DG(20:3n6/0:0/18:3n3); DG(20:3n6/0:0/18:4n3); DG(20:3n6/0:0/20:4n3); DG(20:3n6/0:0/20:5n3); DG(20:3n6/0:0/22:5n3); DG(20:3n6/0:0/22:6n3); DG(20:4n6/0:0/20:4n6); DG(20:4n6/0:0/22:2n6); DG(20:4n6/0:0/22:4n6); DG(20:4n6/0:0/22:5n6); DG(20:4n6/0:0/18:3n3); DG(20:4n6/0:0/18:4n3); DG(20:4n6/0:0/20:4n3); DG(20:4n6/0:0/20:5n3); DG(20:4n6/0:0/22:5n3); DG(20:4n6/0:0/22:6n3); DG(22:2n6/0:0/22:2n6); DG(22:2n6/0:0/22:4n6); DG(22:2n6/0:0/22:5n6); DG(22:2n6/0:0/18:3n3); DG(22:2n6/0:0/18:4n3); DG(22:2n6/0:0/20:4n3); DG(22:2n6/0:0/20:5n3); DG(22:2n6/0:0/22:5n3); DG(22:2n6/0:0/22:6n3); DG(22:4n6/0:0/22:4n6); DG(22:4n6/0:0/22:5n6); DG(22:4n6/0:0/18:3n3); DG(22:4n6/0:0/18:4n3); DG(22:4n6/0:0/20:4n3); DG(22:4n6/0:0/20:5n3); DG(22:4n6/0:0/22:5n3); DG(22:4n6/0:0/22:6n3); DG(22:5n6/0:0/22:5n6); DG(22:5n6/0:0/18:3n3); DG(22:5n6/0:0/18:4n3); DG(22:5n6/0:0/20:4n3); DG(22:5n6/0:0/20:5n3); DG(22:5n6/0:0/22:5n3); DG(22:5n6/0:0/22:6n3); DG(18:3n3/0:0/18:3n3); DG(18:3n3/0:0/18:4n3); DG(18:3n3/0:0/20:4n3); DG(18:3n3/0:0/20:5n3); DG(18:3n3/0:0/22:5n3); DG(18:3n3/0:0/22:6n3); DG(18:4n3/0:0/18:4n3); DG(18:4n3/0:0/20:4n3); DG(18:4n3/0:0/20:5n3); DG(18:4n3/0:0/22:5n3); DG(18:4n3/0:0/22:6n3); DG(20:4n3/0:0/20:4n3); DG(20:4n3/0:0/20:5n3); DG(20:4n3/0:0/22:5n3); DG(20:4n3/0:0/22:6n3); DG(20:5n3/0:0/20:5n3); DG(20:5n3/0:0/22:5n3); DG(20:5n3/0:0/22:6n3); DG(22:5n3/0:0/22:5n3); DG(22:5n3/0:0/22:6n3); DG(22:6n3/0:0/22:6n3); CMP-N-trimethyl-2-aminoethylphosphonate; PC(14:0/18:1(12Z)-2OH(9,10)); PC(14:0/18:1(12Z)-O(9S,10R)); PC(14:0/18:1(9Z)-O(12,13)); PC(14:0/18:2(10E,12Z)+=O(9)); PC(14:0/18:2(9Z,11E)+=O(13)); PC(14:0/18:3(10,12,15)-OH(9)); PC(14:0/18:3(9,11,15)-OH(13)); PC(14:0/20:3(5Z,11Z,14Z)-O(8,9)); PC(14:0/20:3(5Z,8Z,11Z)-O(14R,15S)); PC(14:0/20:3(5Z,8Z,14Z)-O(11S,12R)); PC(14:0/20:3(6,8,11)-OH(5)); PC(14:0/20:3(8Z,11Z,14Z)-2OH(5,6)); PC(14:0/20:3(8Z,11Z,14Z)-O(5,6)); PC(14:0/20:4(5E,8Z,12Z,14Z)-OH(11R)); PC(14:0/20:4(5Z,7E,11Z,14Z)-OH(9)); PC(14:0/20:4(5Z,8Z,10E,14Z)-OH(12S)); PC(14:0/20:4(5Z,8Z,11Z,13E)+=O(15)); PC(14:0/20:4(5Z,8Z,11Z,13E)-OH(15S)); PC(14:0/20:4(5Z,8Z,11Z,14Z)-OH(16R)); PC(14:0/20:4(5Z,8Z,11Z,14Z)-OH(17)); PC(14:0/20:4(5Z,8Z,11Z,14Z)-OH(18R)); PC(14:0/20:4(5Z,8Z,11Z,14Z)-OH(19S)); PC(14:0/20:4(5Z,8Z,11Z,14Z)-OH(20)); PC(14:0/20:4(6E,8Z,11Z,13E)-2OH(5S,15S)); PC(14:0/20:4(6E,8Z,11Z,14Z)+=O(5)); PC(14:0/20:4(6E,8Z,11Z,14Z)-OH(5S)); PC(14:0/20:4(6Z,8E,10E,14Z)-2OH(5S,12R)); PC(14:0/20:4(7E,9E,11Z,13E)-3OH(5S,6R,15S)); PC(14:0/20:4(8Z,11Z,14Z,17Z)-2OH(5S,6R)); PC(14:0/20:5(5Z,8Z,10E,14Z,17Z)-OH(12)); PC(14:0/20:5(5Z,8Z,11Z,14Z,16E)-OH(18)); PC(14:0/20:5(5Z,8Z,11Z,14Z,16E)-OH(18R)); PC(14:0/20:5(6E,8Z,11Z,14Z,17Z)-OH(5)); PC(14:0/20:5(7Z,9Z,11E,13E,17Z)-3OH(5,6,15)); PC(14:0/22:5(4Z,7Z,10Z,13Z,19Z)-O(16,17)); PC(14:0/22:6(4Z,7Z,10Z,12E,16Z,19Z)-OH(14)); PC(14:0/22:6(4Z,7Z,10Z,13E,15E,19Z)-OH(17)); PC(14:0/22:6(4Z,7Z,11E,13Z,15E,19Z)-2OH(10S,17)); PC(14:0/22:6(4Z,8Z,10Z,13Z,16Z,19Z)-OH(7)); PC(14:0/22:6(5Z,7Z,10Z,13Z,16Z,19Z)-OH(4)); PC(14:0/22:6(5Z,8E,10Z,13Z,15E,19Z)-2OH(7S, 17S)); PC(14:0/5-iso PGF2VI); PC(14:0/6 keto-PGF1alpha); PC(14:0/LTE4); PC(14:0/PGD1); PC(14:0/PGD2); PC(14:0/PGE1); PC(14:0/PGE2); PC(14:0/PGF1alpha); PC(14:0/PGF2alpha); PC(14:0/PGJ2); PC(14:0/TXB2); PC(14:1(9Z)/18:1(12Z)-2OH(9,10)); PC(14:1(9Z)/18:1(12Z)-O(9S,10R)); PC(14:1(9Z)/18:1(9Z)-O(12,13)); PC(14:1(9Z)/18:2(10E,12Z)+=O(9)); PC(14:1(9Z)/18:2(9Z,11E)+=O(13)); PC(14:1(9Z)/18:3(10,12,15)-OH(9)); PC(14:1(9Z)/18:3(9,11,15)-OH(13)); PC(14:1(9Z)/20:3(5Z,11Z,14Z)-O(8,9)); PC(14:1(9Z)/20:3(5Z,8Z,11Z)-O(14R,15S)); PC(14:1(9Z)/20:3(5Z,8Z,14Z)-O(11S,12R)); PC(14:1(9Z)/20:3(6,8,11)-OH(5)); PC(14:1(9Z)/20:3(8Z,11Z,14Z)-2OH(5,6)); PC(14:1(9Z)/20:3(8Z,11Z,14Z)-O(5,6)); PC(14:1(9Z)/20:4(5E,8Z,12Z,14Z)-OH(11R)); PC(14:1(9Z)/20:4(5Z,7E,11Z,14Z)-OH(9)); PC(14:1(9Z)/20:4(5Z,8Z,10E,14Z)-OH(12S)); PC(14:1(9Z)/20:4(5Z,8Z,11Z,13E)+=O(15)); PC(14:1(9Z)/20:4(5Z,8Z,11Z,13E)-OH(15S)); PC(14:1(9Z)/20:4(5Z,8Z,11Z,14Z)-OH(16R)); PC(14:1(9Z)/20:4(5Z,8Z,11Z,14Z)-OH(17)); PC(14:1(9Z)/20:4(5Z,8Z,11Z,14Z)-OH(18R)); PC(14:1(9Z)/20:4(5Z,8Z,11Z,14Z)-OH(19S)); PC(14:1(9Z)/20:4(5Z,8Z,11Z,14Z)-OH(20)); PC(14:1(9Z)/20:4(6E,8Z,11Z,13E)-2OH(5S,15S)); PC(14:1(9Z)/20:4(6E,8Z,11Z,14Z)+=O(5)); PC(14:1(9Z)/20:4(6E,8Z,11Z,14Z)-OH(5S)); PC(14:1(9Z)/20:4(6Z,8E,10E,14Z)-2OH(5S,12R)); PC(14:1(9Z)/20:4(7E,9E,11Z,13E)-3OH(5S,6R,15S)); PC(14:1(9Z)/20:4(8Z,11Z,14Z,17Z)-2OH(5S,6R)); PC(14:1(9Z)/20:5(5Z,8Z,10E,14Z,17Z)-OH(12)); PC(14:1(9Z)/20:5(5Z,8Z,11Z,14Z,16E)-OH(18)); PC(14:1(9Z)/20:5(5Z,8Z,11Z,14Z,16E)-OH(18R)); PC(14:1(9Z)/20:5(6E,8Z,11Z,14Z,17Z)-OH(5)); PC(14:1(9Z)/20:5(7Z,9Z,11E,13E,17Z)-3OH(5,6,15)); PC(14:1(9Z)/22:5(4Z,7Z,10Z,13Z,19Z)-O(16,17)); PC(14:1(9Z)/22:6(4Z,7Z,10Z,12E,16Z,19Z)-OH(14)); PC(14:1(9Z)/22:6(4Z,7Z,10Z,13E,15E,19Z)-OH(17)); PC(14:1(9Z)/22:6(4Z,7Z,11E,13Z,15E,19Z)-2OH(10S,17)); PC(14:1(9Z)/22:6(4Z,8Z,10Z,13Z,16Z,19Z)-OH(7)); PC(14:1(9Z)/22:6(5Z,7Z,10Z,13Z,16Z,19Z)-OH(4)); PC(14:1(9Z)/22:6(5Z,8E,10Z,13Z,15E,19Z)-2OH(7S, 17S)); PC(14:1(9Z)/5-iso PGF2VI); PC(14:1(9Z)/6 keto-PGF1alpha); PC(14:1(9Z)/LTE4); PC(14:1(9Z)/PGD1); PC(14:1(9Z)/PGD2); PC(14:1(9Z)/PGE1); PC(14:1(9Z)/PGE2); PC(14:1(9Z)/PGF1alpha); PC(14:1(9Z)/PGF2alpha); PC(14:1(9Z)/PGJ2); PC(14:1(9Z)/TXB2); PC(15:0/18:1(12Z)-2OH(9,10)); PC(15:0/18:1(12Z)-O(9S,10R)); PC(15:0/18:1(9Z)-O(12,13)); PC(15:0/18:2(10E,12Z)+=O(9)); PC(15:0/18:2(9Z,11E)+=O(13)); PC(15:0/18:3(10,12,15)-OH(9)); PC(15:0/18:3(9,11,15)-OH(13)); PC(15:0/20:3(5Z,11Z,14Z)-O(8,9)); PC(15:0/20:3(5Z,8Z,11Z)-O(14R,15S)); PC(15:0/20:3(5Z,8Z,14Z)-O(11S,12R)); PC(15:0/20:3(6,8,11)-OH(5)); PC(15:0/20:3(8Z,11Z,14Z)-2OH(5,6)); PC(15:0/20:3(8Z,11Z,14Z)-O(5,6)); PC(15:0/20:4(5E,8Z,12Z,14Z)-OH(11R)); PC(15:0/20:4(5Z,7E,11Z,14Z)-OH(9)); PC(15:0/20:4(5Z,8Z,10E,14Z)-OH(12S)); PC(15:0/20:4(5Z,8Z,11Z,13E)+=O(15)); PC(15:0/20:4(5Z,8Z,11Z,13E)-OH(15S)); PC(15:0/20:4(5Z,8Z,11Z,14Z)-OH(16R)); PC(15:0/20:4(5Z,8Z,11Z,14Z)-OH(17)); PC(15:0/20:4(5Z,8Z,11Z,14Z)-OH(18R)); PC(15:0/20:4(5Z,8Z,11Z,14Z)-OH(19S)); PC(15:0/20:4(5Z,8Z,11Z,14Z)-OH(20)); PC(15:0/20:4(6E,8Z,11Z,13E)-2OH(5S,15S)); PC(15:0/20:4(6E,8Z,11Z,14Z)+=O(5)); PC(15:0/20:4(6E,8Z,11Z,14Z)-OH(5S)); PC(15:0/20:4(6Z,8E,10E,14Z)-2OH(5S,12R)); PC(15:0/20:4(7E,9E,11Z,13E)-3OH(5S,6R,15S)); PC(15:0/20:4(8Z,11Z,14Z,17Z)-2OH(5S,6R)); PC(15:0/20:5(5Z,8Z,10E,14Z,17Z)-OH(12)); PC(15:0/20:5(5Z,8Z,11Z,14Z,16E)-OH(18)); PC(15:0/20:5(5Z,8Z,11Z,14Z,16E)-OH(18R)); PC(15:0/20:5(6E,8Z,11Z,14Z,17Z)-OH(5)); PC(15:0/20:5(7Z,9Z,11E,13E,17Z)-3OH(5,6,15)); PC(15:0/22:5(4Z,7Z,10Z,13Z,19Z)-O(16,17)); PC(15:0/22:6(4Z,7Z,10Z,12E,16Z,19Z)-OH(14)); PC(15:0/22:6(4Z,7Z,10Z,13E,15E,19Z)-OH(17)); PC(15:0/22:6(4Z,7Z,11E,13Z,15E,19Z)-2OH(10S,17)); PC(15:0/22:6(4Z,8Z,10Z,13Z,16Z,19Z)-OH(7)); PC(15:0/22:6(5Z,7Z,10Z,13Z,16Z,19Z)-OH(4)); PC(15:0/22:6(5Z,8E,10Z,13Z,15E,19Z)-2OH(7S, 17S)); PC(15:0/5-iso PGF2VI); PC(15:0/6 keto-PGF1alpha); PC(15:0/LTE4); PC(15:0/PGD1); PC(15:0/PGD2); PC(15:0/PGE1); PC(15:0/PGE2); PC(15:0/PGF1alpha); PC(15:0/PGF2alpha); PC(15:0/PGJ2); PC(15:0/TXB2); PC(16:0/18:1(12Z)-2OH(9,10)); PC(16:0/18:1(12Z)-O(9S,10R)); PC(16:0/18:1(9Z)-O(12,13)); PC(16:0/18:2(10E,12Z)+=O(9)); PC(16:0/18:2(9Z,11E)+=O(13)); PC(16:0/18:3(10,12,15)-OH(9)); PC(16:0/18:3(9,11,15)-OH(13)); PC(16:0/19:0); PC(16:0/20:3(5Z,11Z,14Z)-O(8,9)); PC(16:0/20:3(5Z,8Z,11Z)-O(14R,15S)); PC(16:0/20:3(5Z,8Z,14Z)-O(11S,12R)); PC(16:0/20:3(6,8,11)-OH(5)); PC(16:0/20:3(8Z,11Z,14Z)-2OH(5,6)); PC(16:0/20:3(8Z,11Z,14Z)-O(5,6)); PC(16:0/20:4(5E,8Z,12Z,14Z)-OH(11R)); PC(16:0/20:4(5Z,7E,11Z,14Z)-OH(9)); PC(16:0/20:4(5Z,8Z,10E,14Z)-OH(12S)); PC(16:0/20:4(5Z,8Z,11Z,13E)+=O(15)); PC(16:0/20:4(5Z,8Z,11Z,13E)-OH(15S)); PC(16:0/20:4(5Z,8Z,11Z,14Z)-OH(16R)); PC(16:0/20:4(5Z,8Z,11Z,14Z)-OH(17)); PC(16:0/20:4(5Z,8Z,11Z,14Z)-OH(18R)); PC(16:0/20:4(5Z,8Z,11Z,14Z)-OH(19S)); PC(16:0/20:4(5Z,8Z,11Z,14Z)-OH(20)); PC(16:0/20:4(6E,8Z,11Z,13E)-2OH(5S,15S)); PC(16:0/20:4(6E,8Z,11Z,14Z)+=O(5)); PC(16:0/20:4(6E,8Z,11Z,14Z)-OH(5S)); PC(16:0/20:4(6Z,8E,10E,14Z)-2OH(5S,12R)); PC(16:0/20:4(7E,9E,11Z,13E)-3OH(5S,6R,15S)); PC(16:0/20:4(8Z,11Z,14Z,17Z)-2OH(5S,6R)); PC(16:0/20:5(5Z,8Z,10E,14Z,17Z)-OH(12)); PC(16:0/20:5(5Z,8Z,11Z,14Z,16E)-OH(18)); PC(16:0/20:5(5Z,8Z,11Z,14Z,16E)-OH(18R)); PC(16:0/20:5(6E,8Z,11Z,14Z,17Z)-OH(5)); PC(16:0/20:5(7Z,9Z,11E,13E,17Z)-3OH(5,6,15)); PC(16:0/22:5(4Z,7Z,10Z,13Z,19Z)-O(16,17)); PC(16:0/22:6(4Z,7Z,10Z,12E,16Z,19Z)-OH(14)); PC(16:0/22:6(4Z,7Z,10Z,13E,15E,19Z)-OH(17)); PC(16:0/22:6(4Z,7Z,11E,13Z,15E,19Z)-2OH(10S,17)); PC(16:0/22:6(4Z,8Z,10Z,13Z,16Z,19Z)-OH(7)); PC(16:0/22:6(5Z,7Z,10Z,13Z,16Z,19Z)-OH(4)); PC(16:0/22:6(5Z,8E,10Z,13Z,15E,19Z)-2OH(7S, 17S)); PC(16:0/5-iso PGF2VI); PC(16:0/6 keto-PGF1alpha); PC(16:0/LTE4); PC(16:0/PGD1); PC(16:0/PGD2); PC(16:0/PGE1); PC(16:0/PGE2); PC(16:0/PGF1alpha); PC(16:0/PGF2alpha); PC(16:0/PGJ2); PC(16:0/TXB2); PC(16:0p/22:6); PC(16:1(9E)/0:0); PC(16:1(9Z)/17:0); PC(16:1(9Z)/18:1(12Z)-2OH(9,10)); PC(16:1(9Z)/18:1(12Z)-O(9S,10R)); PC(16:1(9Z)/18:1(9Z)-O(12,13)); PC(16:1(9Z)/18:2(10E,12Z)+=O(9)); PC(16:1(9Z)/18:2(9Z,11E)+=O(13)); PC(16:1(9Z)/18:3(10,12,15)-OH(9)); PC(16:1(9Z)/18:3(9,11,15)-OH(13)); PC(16:1(9Z)/20:3(5Z,11Z,14Z)-O(8,9)); PC(16:1(9Z)/20:3(5Z,8Z,11Z)-O(14R,15S)); PC(16:1(9Z)/20:3(5Z,8Z,14Z)-O(11S,12R)); PC(16:1(9Z)/20:3(6,8,11)-OH(5)); PC(16:1(9Z)/20:3(8Z,11Z,14Z)-2OH(5,6)); PC(16:1(9Z)/20:3(8Z,11Z,14Z)-O(5,6)); PC(16:1(9Z)/20:4(5E,8Z,12Z,14Z)-OH(11R)); PC(16:1(9Z)/20:4(5Z,7E,11Z,14Z)-OH(9)); PC(16:1(9Z)/20:4(5Z,8Z,10E,14Z)-OH(12S)); PC(16:1(9Z)/20:4(5Z,8Z,11Z,13E)+=O(15)); PC(16:1(9Z)/20:4(5Z,8Z,11Z,13E)-OH(15S)); PC(16:1(9Z)/20:4(5Z,8Z,11Z,14Z)-OH(16R)); PC(16:1(9Z)/20:4(5Z,8Z,11Z,14Z)-OH(17)); PC(16:1(9Z)/20:4(5Z,8Z,11Z,14Z)-OH(18R)); PC(16:1(9Z)/20:4(5Z,8Z,11Z,14Z)-OH(19S)); PC(16:1(9Z)/20:4(5Z,8Z,11Z,14Z)-OH(20)); PC(16:1(9Z)/20:4(6E,8Z,11Z,13E)-2OH(5S,15S)); PC(16:1(9Z)/20:4(6E,8Z,11Z,14Z)+=O(5)); PC(16:1(9Z)/20:4(6E,8Z,11Z,14Z)-OH(5S)); PC(16:1(9Z)/20:4(6Z,8E,10E,14Z)-2OH(5S,12R)); PC(16:1(9Z)/20:4(7E,9E,11Z,13E)-3OH(5S,6R,15S)); PC(16:1(9Z)/20:4(8Z,11Z,14Z,17Z)-2OH(5S,6R)); PC(16:1(9Z)/20:5(5Z,8Z,10E,14Z,17Z)-OH(12)); PC(16:1(9Z)/20:5(5Z,8Z,11Z,14Z,16E)-OH(18)); PC(16:1(9Z)/20:5(5Z,8Z,11Z,14Z,16E)-OH(18R)); PC(16:1(9Z)/20:5(6E,8Z,11Z,14Z,17Z)-OH(5)); PC(16:1(9Z)/20:5(7Z,9Z,11E,13E,17Z)-3OH(5,6,15)); PC(16:1(9Z)/22:5(4Z,7Z,10Z,13Z,19Z)-O(16,17)); PC(16:1(9Z)/22:6(4Z,7Z,10Z,12E,16Z,19Z)-OH(14)); PC(16:1(9Z)/22:6(4Z,7Z,10Z,13E,15E,19Z)-OH(17)); PC(16:1(9Z)/22:6(4Z,7Z,11E,13Z,15E,19Z)-2OH(10S,17)); PC(16:1(9Z)/22:6(4Z,8Z,10Z,13Z,16Z,19Z)-OH(7)); PC(16:1(9Z)/22:6(5Z,7Z,10Z,13Z,16Z,19Z)-OH(4)); PC(16:1(9Z)/22:6(5Z,8E,10Z,13Z,15E,19Z)-2OH(7S, 17S)); PC(16:1(9Z)/5-iso PGF2VI); PC(16:1(9Z)/6 keto-PGF1alpha); PC(16:1(9Z)/LTE4); PC(16:1(9Z)/PGD1); PC(16:1(9Z)/PGD2); PC(16:1(9Z)/PGE1); PC(16:1(9Z)/PGE2); PC(16:1(9Z)/PGF1alpha); PC(16:1(9Z)/PGF2alpha); PC(16:1(9Z)/PGJ2); PC(16:1(9Z)/TXB2); PC(17:0/18:1(12Z)-2OH(9,10)); PC(17:0/18:1(12Z)-O(9S,10R)); PC(17:0/18:1(9Z)-O(12,13)); PC(17:0/18:2(10E,12Z)+=O(9)); PC(17:0/18:2(9Z,11E)+=O(13)); PC(17:0/18:3(10,12,15)-OH(9)); PC(17:0/18:3(9,11,15)-OH(13)); PC(17:0/20:3(5Z,11Z,14Z)-O(8,9)); PC(17:0/20:3(5Z,8Z,11Z)-O(14R,15S)); PC(17:0/20:3(5Z,8Z,14Z)-O(11S,12R)); PC(17:0/20:3(6,8,11)-OH(5)); PC(17:0/20:3(8Z,11Z,14Z)-2OH(5,6)); PC(17:0/20:3(8Z,11Z,14Z)-O(5,6)); PC(17:0/20:4(5E,8Z,12Z,14Z)-OH(11R)); PC(17:0/20:4(5Z,7E,11Z,14Z)-OH(9)); PC(17:0/20:4(5Z,8Z,10E,14Z)-OH(12S)); PC(17:0/20:4(5Z,8Z,11Z,13E)+=O(15)); PC(17:0/20:4(5Z,8Z,11Z,13E)-OH(15S)); PC(17:0/20:4(5Z,8Z,11Z,14Z)-OH(16R)); PC(17:0/20:4(5Z,8Z,11Z,14Z)-OH(17)); PC(17:0/20:4(5Z,8Z,11Z,14Z)-OH(18R)); PC(17:0/20:4(5Z,8Z,11Z,14Z)-OH(19S)); PC(17:0/20:4(5Z,8Z,11Z,14Z)-OH(20)); PC(17:0/20:4(6E,8Z,11Z,13E)-2OH(5S,15S)); PC(17:0/20:4(6E,8Z,11Z,14Z)+=O(5)); PC(17:0/20:4(6E,8Z,11Z,14Z)-OH(5S)); PC(17:0/20:4(6Z,8E,10E,14Z)-2OH(5S,12R)); PC(17:0/20:4(7E,9E,11Z,13E)-3OH(5S,6R,15S)); PC(17:0/20:4(8Z,11Z,14Z,17Z)-2OH(5S,6R)); PC(17:0/20:5(5Z,8Z,10E,14Z,17Z)-OH(12)); PC(17:0/20:5(5Z,8Z,11Z,14Z,16E)-OH(18)); PC(17:0/20:5(5Z,8Z,11Z,14Z,16E)-OH(18R)); PC(17:0/20:5(6E,8Z,11Z,14Z,17Z)-OH(5)); PC(17:0/20:5(7Z,9Z,11E,13E,17Z)-3OH(5,6,15)); PC(17:0/22:5(4Z,7Z,10Z,13Z,19Z)-O(16,17)); PC(17:0/22:6(4Z,7Z,10Z,12E,16Z,19Z)-OH(14)); PC(17:0/22:6(4Z,7Z,10Z,13E,15E,19Z)-OH(17)); PC(17:0/22:6(4Z,7Z,10Z,13Z,16Z,19Z)); PC(17:0/22:6(4Z,7Z,11E,13Z,15E,19Z)-2OH(10S,17)); PC(17:0/22:6(4Z,8Z,10Z,13Z,16Z,19Z)-OH(7)); PC(17:0/22:6(5Z,7Z,10Z,13Z,16Z,19Z)-OH(4)); PC(17:0/22:6(5Z,8E,10Z,13Z,15E,19Z)-2OH(7S, 17S)); PC(17:0/5-iso PGF2VI); PC(17:0/6 keto-PGF1alpha); PC(17:0/LTE4); PC(17:0/PGD1); PC(17:0/PGD2); PC(17:0/PGE1); PC(17:0/PGE2); PC(17:0/PGF1alpha); PC(17:0/PGF2alpha); PC(17:0/PGJ2); PC(17:0/TXB2); PC(17:2(9Z,12Z)/0:0); PC(17:2(9Z,12Z)/22:4(7Z,10Z,13Z,16Z)); PC(18:0/18:1(12Z)-2OH(9,10)); PC(18:0/18:1(12Z)-O(9S,10R)); PC(18:0/18:1(9Z)-O(12,13)); PC(18:0/18:2(10E,12Z)+=O(9)); PC(18:0/18:2(9Z,11E)+=O(13)); PC(18:0/18:3(10,12,15)-OH(9)); PC(18:0/18:3(9,11,15)-OH(13)); PC(18:0/20:3(5Z,11Z,14Z)-O(8,9)); PC(18:0/20:3(5Z,8Z,11Z)-O(14R,15S)); PC(18:0/20:3(5Z,8Z,14Z)-O(11S,12R)); PC(18:0/20:3(6,8,11)-OH(5)); PC(18:0/20:3(8Z,11Z,14Z)-2OH(5,6)); PC(18:0/20:3(8Z,11Z,14Z)-O(5,6)); PC(18:0/20:4(5E,8Z,12Z,14Z)-OH(11R)); PC(18:0/20:4(5Z,7E,11Z,14Z)-OH(9)); PC(18:0/20:4(5Z,8Z,10E,14Z)-OH(12S)); PC(18:0/20:4(5Z,8Z,11Z,13E)+=O(15)); PC(18:0/20:4(5Z,8Z,11Z,13E)-OH(15S)); PC(18:0/20:4(5Z,8Z,11Z,14Z)-OH(16R)); PC(18:0/20:4(5Z,8Z,11Z,14Z)-OH(17)); PC(18:0/20:4(5Z,8Z,11Z,14Z)-OH(18R)); PC(18:0/20:4(5Z,8Z,11Z,14Z)-OH(19S)); PC(18:0/20:4(5Z,8Z,11Z,14Z)-OH(20)); PC(18:0/20:4(6E,8Z,11Z,13E)-2OH(5S,15S)); PC(18:0/20:4(6E,8Z,11Z,14Z)+=O(5)); PC(18:0/20:4(6E,8Z,11Z,14Z)-OH(5S)); PC(18:0/20:4(6Z,8E,10E,14Z)-2OH(5S,12R)); PC(18:0/20:4(7E,9E,11Z,13E)-3OH(5S,6R,15S)); PC(18:0/20:4(8Z,11Z,14Z,17Z)-2OH(5S,6R)); PC(18:0/20:5(5Z,8Z,10E,14Z,17Z)-OH(12)); PC(18:0/20:5(5Z,8Z,11Z,14Z,16E)-OH(18)); PC(18:0/20:5(5Z,8Z,11Z,14Z,16E)-OH(18R)); PC(18:0/20:5(6E,8Z,11Z,14Z,17Z)-OH(5)); PC(18:0/20:5(7Z,9Z,11E,13E,17Z)-3OH(5,6,15)); PC(18:0/22:5(4Z,7Z,10Z,13Z,19Z)-O(16,17)); PC(18:0/22:6(4Z,7Z,10Z,12E,16Z,19Z)-OH(14)); PC(18:0/22:6(4Z,7Z,10Z,13E,15E,19Z)-OH(17)); PC(18:0/22:6(4Z,7Z,11E,13Z,15E,19Z)-2OH(10S,17)); PC(18:0/22:6(4Z,8Z,10Z,13Z,16Z,19Z)-OH(7)); PC(18:0/22:6(5Z,7Z,10Z,13Z,16Z,19Z)-OH(4)); PC(18:0/22:6(5Z,8E,10Z,13Z,15E,19Z)-2OH(7S, 17S)); PC(18:0/5-iso PGF2VI); PC(18:0/6 keto-PGF1alpha); PC(18:0/LTE4); PC(18:0/PGD1); PC(18:0/PGD2); PC(18:0/PGE1); PC(18:0/PGE2); PC(18:0/PGF1alpha); PC(18:0/PGF2alpha); PC(18:0/PGJ2); PC(18:0/TXB2); PC(18:1(11Z)/18:1(12Z)-2OH(9,10)); PC(18:1(11Z)/18:1(12Z)-O(9S,10R)); PC(18:1(11Z)/18:1(9Z)-O(12,13)); PC(18:1(11Z)/18:2(10E,12Z)+=O(9)); PC(18:1(11Z)/18:2(9Z,11E)+=O(13)); PC(18:1(11Z)/18:3(10,12,15)-OH(9)); PC(18:1(11Z)/18:3(9,11,15)-OH(13)); PC(18:1(11Z)/20:3(5Z,11Z,14Z)-O(8,9)); PC(18:1(11Z)/20:3(5Z,8Z,11Z)-O(14R,15S)); PC(18:1(11Z)/20:3(5Z,8Z,14Z)-O(11S,12R)); PC(18:1(11Z)/20:3(6,8,11)-OH(5)); PC(18:1(11Z)/20:3(8Z,11Z,14Z)-2OH(5,6)); PC(18:1(11Z)/20:3(8Z,11Z,14Z)-O(5,6)); PC(18:1(11Z)/20:4(5E,8Z,12Z,14Z)-OH(11R)); PC(18:1(11Z)/20:4(5Z,7E,11Z,14Z)-OH(9)); PC(18:1(11Z)/20:4(5Z,8Z,10E,14Z)-OH(12S)); PC(18:1(11Z)/20:4(5Z,8Z,11Z,13E)+=O(15)); PC(18:1(11Z)/20:4(5Z,8Z,11Z,13E)-OH(15S)); PC(18:1(11Z)/20:4(5Z,8Z,11Z,14Z)-OH(16R)); PC(18:1(11Z)/20:4(5Z,8Z,11Z,14Z)-OH(17)); PC(18:1(11Z)/20:4(5Z,8Z,11Z,14Z)-OH(18R)); PC(18:1(11Z)/20:4(5Z,8Z,11Z,14Z)-OH(19S)); PC(18:1(11Z)/20:4(5Z,8Z,11Z,14Z)-OH(20)); PC(18:1(11Z)/20:4(6E,8Z,11Z,13E)-2OH(5S,15S)); PC(18:1(11Z)/20:4(6E,8Z,11Z,14Z)+=O(5)); PC(18:1(11Z)/20:4(6E,8Z,11Z,14Z)-OH(5S)); PC(18:1(11Z)/20:4(6Z,8E,10E,14Z)-2OH(5S,12R)); PC(18:1(11Z)/20:4(7E,9E,11Z,13E)-3OH(5S,6R,15S)); PC(18:1(11Z)/20:4(8Z,11Z,14Z,17Z)-2OH(5S,6R)); PC(18:1(11Z)/20:5(5Z,8Z,10E,14Z,17Z)-OH(12)); PC(18:1(11Z)/20:5(5Z,8Z,11Z,14Z,16E)-OH(18)); PC(18:1(11Z)/20:5(5Z,8Z,11Z,14Z,16E)-OH(18R)); PC(18:1(11Z)/20:5(6E,8Z,11Z,14Z,17Z)-OH(5)); PC(18:1(11Z)/20:5(7Z,9Z,11E,13E,17Z)-3OH(5,6,15)); PC(18:1(11Z)/22:5(4Z,7Z,10Z,13Z,19Z)-O(16,17)); PC(18:1(11Z)/22:6(4Z,7Z,10Z,12E,16Z,19Z)-OH(14)); PC(18:1(11Z)/22:6(4Z,7Z,10Z,13E,15E,19Z)-OH(17)); PC(18:1(11Z)/22:6(4Z,7Z,11E,13Z,15E,19Z)-2OH(10S,17)); PC(18:1(11Z)/22:6(4Z,8Z,10Z,13Z,16Z,19Z)-OH(7)); PC(18:1(11Z)/22:6(5Z,7Z,10Z,13Z,16Z,19Z)-OH(4)); PC(18:1(11Z)/22:6(5Z,8E,10Z,13Z,15E,19Z)-2OH(7S, 17S)); PC(18:1(11Z)/5-iso PGF2VI); PC(18:1(11Z)/6 keto-PGF1alpha); PC(18:1(11Z)/LTE4); PC(18:1(11Z)/PGD1); PC(18:1(11Z)/PGD2); PC(18:1(11Z)/PGE1); PC(18:1(11Z)/PGE2); PC(18:1(11Z)/PGF1alpha); PC(18:1(11Z)/PGF2alpha); PC(18:1(11Z)/PGJ2); PC(18:1(11Z)/TXB2); PC(18:1(12Z)-2OH(9,10)/14:0); PC(18:1(12Z)-2OH(9,10)/14:1(9Z)); PC(18:1(12Z)-2OH(9,10)/15:0); PC(18:1(12Z)-2OH(9,10)/16:0); PC(18:1(12Z)-2OH(9,10)/16:1(9Z)); PC(18:1(12Z)-2OH(9,10)/17:0); PC(18:1(12Z)-2OH(9,10)/18:0); PC(18:1(12Z)-2OH(9,10)/18:1(11Z)); PC(18:1(12Z)-2OH(9,10)/18:1(9Z)); PC(18:1(12Z)-2OH(9,10)/18:2(9Z,12Z)); PC(18:1(12Z)-2OH(9,10)/18:3(6Z,9Z,12Z)); PC(18:1(12Z)-2OH(9,10)/18:3(9Z,12Z,15Z)); PC(18:1(12Z)-2OH(9,10)/18:4(6Z,9Z,12Z,15Z)); PC(18:1(12Z)-2OH(9,10)/20:0); PC(18:1(12Z)-2OH(9,10)/20:1(11Z)); PC(18:1(12Z)-2OH(9,10)/20:2(11Z,14Z)); PC(18:1(12Z)-2OH(9,10)/20:3(5Z,8Z,11Z)); PC(18:1(12Z)-2OH(9,10)/20:3(8Z,11Z,14Z)); PC(18:1(12Z)-2OH(9,10)/20:4(5Z,8Z,11Z,14Z)); PC(18:1(12Z)-2OH(9,10)/20:4(8Z,11Z,14Z,17Z)); PC(18:1(12Z)-2OH(9,10)/20:5(5Z,8Z,11Z,14Z,17Z)); PC(18:1(12Z)-2OH(9,10)/22:0); PC(18:1(12Z)-2OH(9,10)/22:1(13Z)); PC(18:1(12Z)-2OH(9,10)/22:2(13Z,16Z)); PC(18:1(12Z)-2OH(9,10)/22:3(10Z,13Z,16Z)); PC(18:1(12Z)-2OH(9,10)/22:4(7Z,10Z,13Z,16Z)); PC(18:1(12Z)-2OH(9,10)/22:5(4Z,7Z,10Z,13Z,16Z)); PC(18:1(12Z)-2OH(9,10)/22:5(7Z,10Z,13Z,16Z,19Z)); PC(18:1(12Z)-2OH(9,10)/22:6(4Z,7Z,10Z,13Z,16Z,19Z)); PC(18:1(12Z)-2OH(9,10)/24:0); PC(18:1(12Z)-2OH(9,10)/24:1(15Z)); PC(18:1(12Z)-2OH(9,10)/2:0); PC(18:1(12Z)-2OH(9,10)/DiMe(11,3)); PC(18:1(12Z)-2OH(9,10)/DiMe(11,5)); PC(18:1(12Z)-2OH(9,10)/DiMe(13,5)); PC(18:1(12Z)-2OH(9,10)/DiMe(9,3)); PC(18:1(12Z)-2OH(9,10)/DiMe(9,5)); PC(18:1(12Z)-2OH(9,10)/P-16:0); PC(18:1(12Z)-2OH(9,10)/P-18:0); PC(18:1(12Z)-2OH(9,10)/P-18:1(11Z)); PC(18:1(12Z)-2OH(9,10)/P-18:1(9Z)); PC(18:1(12Z)-O(9S,10R)/14:0); PC(18:1(12Z)-O(9S,10R)/14:1(9Z)); PC(18:1(12Z)-O(9S,10R)/15:0); PC(18:1(12Z)-O(9S,10R)/16:0); PC(18:1(12Z)-O(9S,10R)/16:1(9Z)); PC(18:1(12Z)-O(9S,10R)/17:0); PC(18:1(12Z)-O(9S,10R)/18:0); PC(18:1(12Z)-O(9S,10R)/18:1(11Z)); PC(18:1(12Z)-O(9S,10R)/18:1(9Z)); PC(18:1(12Z)-O(9S,10R)/18:2(9Z,12Z)); PC(18:1(12Z)-O(9S,10R)/18:3(6Z,9Z,12Z)); PC(18:1(12Z)-O(9S,10R)/18:3(9Z,12Z,15Z)); PC(18:1(12Z)-O(9S,10R)/18:4(6Z,9Z,12Z,15Z)); PC(18:1(12Z)-O(9S,10R)/20:0); PC(18:1(12Z)-O(9S,10R)/20:1(11Z)); PC(18:1(12Z)-O(9S,10R)/20:2(11Z,14Z)); PC(18:1(12Z)-O(9S,10R)/20:3(5Z,8Z,11Z)); PC(18:1(12Z)-O(9S,10R)/20:3(8Z,11Z,14Z)); PC(18:1(12Z)-O(9S,10R)/20:4(5Z,8Z,11Z,14Z)); PC(18:1(12Z)-O(9S,10R)/20:4(8Z,11Z,14Z,17Z)); PC(18:1(12Z)-O(9S,10R)/20:5(5Z,8Z,11Z,14Z,17Z)); PC(18:1(12Z)-O(9S,10R)/22:0); PC(18:1(12Z)-O(9S,10R)/22:1(13Z)); PC(18:1(12Z)-O(9S,10R)/22:2(13Z,16Z)); PC(18:1(12Z)-O(9S,10R)/22:3(10Z,13Z,16Z)); PC(18:1(12Z)-O(9S,10R)/22:4(7Z,10Z,13Z,16Z)); PC(18:1(12Z)-O(9S,10R)/22:5(4Z,7Z,10Z,13Z,16Z)); PC(18:1(12Z)-O(9S,10R)/22:5(7Z,10Z,13Z,16Z,19Z)); PC(18:1(12Z)-O(9S,10R)/22:6(4Z,7Z,10Z,13Z,16Z,19Z)); PC(18:1(12Z)-O(9S,10R)/24:0); PC(18:1(12Z)-O(9S,10R)/24:1(15Z)); PC(18:1(12Z)-O(9S,10R)/2:0); PC(18:1(12Z)-O(9S,10R)/DiMe(11,3)); PC(18:1(12Z)-O(9S,10R)/DiMe(11,5)); PC(18:1(12Z)-O(9S,10R)/DiMe(13,5)); PC(18:1(12Z)-O(9S,10R)/DiMe(9,3)); PC(18:1(12Z)-O(9S,10R)/DiMe(9,5)); PC(18:1(12Z)-O(9S,10R)/P-16:0); PC(18:1(12Z)-O(9S,10R)/P-18:0); PC(18:1(12Z)-O(9S,10R)/P-18:1(11Z)); PC(18:1(12Z)-O(9S,10R)/P-18:1(9Z)); PC(18:1(6Z)/0:0); PC(18:1(9Z)-O(12,13)/14:0); PC(18:1(9Z)-O(12,13)/14:1(9Z)); PC(18:1(9Z)-O(12,13)/15:0); PC(18:1(9Z)-O(12,13)/16:0); PC(18:1(9Z)-O(12,13)/16:1(9Z)); PC(18:1(9Z)-O(12,13)/17:0); PC(18:1(9Z)-O(12,13)/18:0); PC(18:1(9Z)-O(12,13)/18:1(11Z)); PC(18:1(9Z)-O(12,13)/18:1(9Z)); PC(18:1(9Z)-O(12,13)/18:2(9Z,12Z)); PC(18:1(9Z)-O(12,13)/18:3(6Z,9Z,12Z)); PC(18:1(9Z)-O(12,13)/18:3(9Z,12Z,15Z)); PC(18:1(9Z)-O(12,13)/18:4(6Z,9Z,12Z,15Z)); PC(18:1(9Z)-O(12,13)/20:0); PC(18:1(9Z)-O(12,13)/20:1(11Z)); PC(18:1(9Z)-O(12,13)/20:2(11Z,14Z)); PC(18:1(9Z)-O(12,13)/20:3(5Z,8Z,11Z)); PC(18:1(9Z)-O(12,13)/20:3(8Z,11Z,14Z)); PC(18:1(9Z)-O(12,13)/20:4(5Z,8Z,11Z,14Z)); PC(18:1(9Z)-O(12,13)/20:4(8Z,11Z,14Z,17Z)); PC(18:1(9Z)-O(12,13)/20:5(5Z,8Z,11Z,14Z,17Z)); PC(18:1(9Z)-O(12,13)/22:0); PC(18:1(9Z)-O(12,13)/22:1(13Z)); PC(18:1(9Z)-O(12,13)/22:2(13Z,16Z)); PC(18:1(9Z)-O(12,13)/22:3(10Z,13Z,16Z)); PC(18:1(9Z)-O(12,13)/22:4(7Z,10Z,13Z,16Z)); PC(18:1(9Z)-O(12,13)/22:5(4Z,7Z,10Z,13Z,16Z)); PC(18:1(9Z)-O(12,13)/22:5(7Z,10Z,13Z,16Z,19Z)); PC(18:1(9Z)-O(12,13)/22:6(4Z,7Z,10Z,13Z,16Z,19Z)); PC(18:1(9Z)-O(12,13)/24:0); PC(18:1(9Z)-O(12,13)/24:1(15Z)); PC(18:1(9Z)-O(12,13)/2:0); PC(18:1(9Z)-O(12,13)/DiMe(11,3)); PC(18:1(9Z)-O(12,13)/DiMe(11,5)); PC(18:1(9Z)-O(12,13)/DiMe(13,5)); PC(18:1(9Z)-O(12,13)/DiMe(9,3)); PC(18:1(9Z)-O(12,13)/DiMe(9,5)); PC(18:1(9Z)-O(12,13)/P-16:0); PC(18:1(9Z)-O(12,13)/P-18:0); PC(18:1(9Z)-O(12,13)/P-18:1(11Z)); PC(18:1(9Z)-O(12,13)/P-18:1(9Z)); PC(18:1(9Z)/17:0); PC(18:1(9Z)/18:1(12Z)-2OH(9,10)); PC(18:1(9Z)/18:1(12Z)-O(9S,10R)); PC(18:1(9Z)/18:1(9Z)-O(12,13)); PC(18:1(9Z)/18:2(10E,12Z)+=O(9)); PC(18:1(9Z)/18:2(6Z,9Z)); PC(18:1(9Z)/18:2(9Z,11E)+=O(13)); PC(18:1(9Z)/18:3(10,12,15)-OH(9)); PC(18:1(9Z)/18:3(9,11,15)-OH(13)); PC(18:1(9Z)/20:3(5Z,11Z,14Z)-O(8,9)); PC(18:1(9Z)/20:3(5Z,8Z,11Z)-O(14R,15S)); PC(18:1(9Z)/20:3(5Z,8Z,14Z)-O(11S,12R)); PC(18:1(9Z)/20:3(6,8,11)-OH(5)); PC(18:1(9Z)/20:3(8Z,11Z,14Z)-2OH(5,6))